# Sulfur relay system - Sphingopyxis sp. MG
KEGG pathway spho04122
Organism: Sphingopyxis sp. MG (Prokaryotes > Bacteria > Alphaproteobacteria > Sphingopyxis)
Genes are placed on KEGG's reference pathway by orthology. The organism may not use every step.
Class: Genetic Information Processing > Folding, sorting and degradation

[Interactions and regulation (reference wiring, genes placed by orthology)]
- C3E99_06605 [iscS] activates C3E99_14070 [TST].
- C3E99_06605 [iscS] activates C3E99_01200 [tusA].
- C3E99_14810 [moaD] binds C3E99_19085 [moeB].
- C3E99_14810 [moaD] activates C3E99_14815 [MOCS2B].
- C3E99_06605 [iscS] activates C3E99_19085 [moeB].

[Genes]
- C3E99_06605: aminotransferase class V-fold PLP-dependent enzyme [K04487; EC 2.8.1.7]
- C3E99_14070: 3-mercaptopyruvate sulfurtransferase [K01011; EC 2.8.1.1, 2.8.1.2]
- C3E99_01200: sulfurtransferase TusA family protein [K04085; EC 2.8.1.-]
- C3E99_13715: tRNA 2-thiouridine(34) synthase MnmA [K00566; EC 2.8.1.13]
- C3E99_14815: molybdopterin synthase [K03635; EC 2.8.1.12]
- moaA (C3E99_11195): GTP 3',8-cyclase MoaA [K03639; EC 4.1.99.22]
- C3E99_14805: GTP 3',8-cyclase MoaA [K03639; EC 4.1.99.22]
- C3E99_14810: MoaD/ThiS family protein [K03636]
- C3E99_19085: molybdopterin biosynthesis protein MoeB [K21029; EC 2.7.7.80]
- moaC (C3E99_14825): cyclic pyranopterin monophosphate synthase MoaC [K03637; EC 4.6.1.17]
- moaB (C3E99_14820): molybdenum cofactor biosynthesis protein B [K03638; EC 2.7.7.75]
- thiS (C3E99_10715): thiamine biosynthesis protein ThiS [K03154]
